A KEGG organism pathway
Organism: Chryseobacterium sp. C-71 (Prokaryotes > Bacteria > Bacteroidota > Chryseobacterium)
Derived from the reference map by orthology, which does not show that the pathway is active here.

Reaction sequence 1:
1) Pimeloyl-[acyl-carrier protein] => 8-Amino-7-oxononanoate. Pimeloyl-[acyl-carrier protein] + L-Alanine <=> 8-Amino-7-oxononanoate + Acyl-carrier protein + CO2 (R10124, EC 2.3.1.47). Catalysed by 8-amino-7-oxononanoate synthase: LNP04_03990.
2) New starting compound: Pimeloyl-CoA => 8-Amino-7-oxononanoate. Pimeloyl-CoA + L-Alanine <=> 8-Amino-7-oxononanoate + CoA + CO2 (R03210, EC 2.3.1.47). Catalysed by 8-amino-7-oxononanoate synthase: LNP04_03990.
3) 8-Amino-7-oxononanoate => 7,8-Diaminononanoate. S-Adenosyl-L-methionine + 8-Amino-7-oxononanoate <=> S-Adenosyl-4-methylthio-2-oxobutanoate + 7,8-Diaminononanoate (R03231, EC 2.6.1.62). Catalysed by adenosylmethionine---8-amino-7-oxononanoate aminotransferase: bioA (LNP04_03975).
4) 7,8-Diaminononanoate => Dethiobiotin. ATP + 7,8-Diaminononanoate + CO2 <=> ADP + Orthophosphate + Dethiobiotin (R03182, EC 6.3.3.3). Catalysed by dethiobiotin synthetase: bioD (LNP04_03985).
5) Dethiobiotin => Biotin. Dethiobiotin + Sulfur donor + 2 S-Adenosyl-L-methionine + 2 e- + 2 H+ <=> Biotin + 2 L-Methionine + 2 5'-Deoxyadenosine (R01078, EC 2.8.1.6). Catalysed by biotin synthase: bioB (LNP04_03980).

Reaction sequence 2 (genes listed for only part of it):
1) Malonyl-[acyl-carrier protein] => Malonyl-[acp] methyl ester. Reaction R09543. No gene is listed for this step.
2) Malonyl-[acp] methyl ester => 3-Ketoglutaryl-[acp] methyl ester. Malonyl-[acp] methyl ester + Malonyl-[acyl-carrier protein] <=> 3-Ketoglutaryl-[acp] methyl ester + CO2 + Acyl-carrier protein (R10115, EC 2.3.1.179, 2.3.1.41). Catalysed by 3-oxoacyl-[acyl-carrier-protein] synthase I: LNP04_09660; 3-oxoacyl-[acyl-carrier-protein] synthase II: fabF (LNP04_08510), fabF (LNP04_12405), LNP04_09600.
3) 3-Ketoglutaryl-[acp] methyl ester => 3-Hydroxyglutaryl-[acp] methyl ester. 3-Ketoglutaryl-[acp] methyl ester + NADPH + H+ <=> 3-Hydroxyglutaryl-[acp] methyl ester + NADP+ (R10116, EC 1.1.1.100). Catalysed by 3-oxoacyl-[acyl-carrier protein] reductase: fabG (LNP04_09665), fabG (LNP04_11320), LNP04_11435.
4) 3-Hydroxyglutaryl-[acp] methyl ester => Enoylglutaryl-[acp] methyl ester. 3-Hydroxyglutaryl-[acp] methyl ester <=> Enoylglutaryl-[acp] methyl ester + H2O (R10117, EC 4.2.1.59). Catalysed by 3-hydroxyacyl-[acyl-carrier-protein] dehydratase: LNP04_09625.
5) Enoylglutaryl-[acp] methyl ester => Glutaryl-[acp] methyl ester. Enoylglutaryl-[acp] methyl ester + NADPH + H+ <=> Glutaryl-[acp] methyl ester + NADP+ (R10118, EC 1.3.1.10). Catalysed by enoyl-[acyl-carrier protein] reductase I: LNP04_01570.
6) Glutaryl-[acp] methyl ester => 3-Ketopimeloyl-[acp] methyl ester. Glutaryl-[acp] methyl ester + Malonyl-[acyl-carrier protein] <=> 3-Ketopimeloyl-[acp] methyl ester + CO2 + Acyl-carrier protein (R10119, EC 2.3.1.179, 2.3.1.41). Catalysed by 3-oxoacyl-[acyl-carrier-protein] synthase I: LNP04_09660; 3-oxoacyl-[acyl-carrier-protein] synthase II: fabF, LNP04_09600.
7) 3-Ketopimeloyl-[acp] methyl ester => 3-Hydroxypimeloyl-[acp] methyl ester. 3-Ketopimeloyl-[acp] methyl ester + NADPH + H+ <=> 3-Hydroxypimeloyl-[acp] methyl ester + NADP+ (R10120, EC 1.1.1.100). Catalysed by 3-oxoacyl-[acyl-carrier protein] reductase: fabG, LNP04_11435.
8) 3-Hydroxypimeloyl-[acp] methyl ester => Enoylpimeloyl-[acp] methyl ester. 3-Hydroxypimeloyl-[acp] methyl ester <=> Enoylpimeloyl-[acp] methyl ester + H2O (R10121, EC 4.2.1.59). Catalysed by 3-hydroxyacyl-[acyl-carrier-protein] dehydratase: LNP04_09625.
9) Enoylpimeloyl-[acp] methyl ester => Pimeloyl-[acyl-carrier protein] methyl ester. Enoylpimeloyl-[acp] methyl ester + NADPH + H+ <=> Pimeloyl-[acyl-carrier protein] methyl ester + NADP+ (R10122, EC 1.3.1.10). Catalysed by enoyl-[acyl-carrier protein] reductase I: LNP04_01570.
10) Pimeloyl-[acyl-carrier protein] methyl ester => Pimeloyl-[acyl-carrier protein]. Reaction R09725. No gene is listed for this step.

Further reactions:
- 8-Amino-7-(carboxyamino)nonanoate => Dethiobiotin. 8-Amino-7-(carboxyamino)nonanoate + ATP <=> Dethiobiotin + ADP + Orthophosphate (R12934, EC 6.3.3.3). Catalysed by dethiobiotin synthetase: bioD.
- Biotin => Biotinyl-5'-AMP. ATP + Biotin <=> Diphosphate + Biotinyl-5'-AMP (R01074, EC 6.3.4.15). Catalysed by BirA family transcriptional regulator, biotin operon repressor / biotin---[acetyl-CoA-carboxylase] ligase: LNP04_12500.
- Biotinyl-5'-AMP => Holo-[carboxylase]. Biotinyl-5'-AMP + Apo-[carboxylase] <=> AMP + Holo-[carboxylase] (R05145, EC 6.3.4.15). Catalysed by BirA family transcriptional regulator, biotin operon repressor / biotin---[acetyl-CoA-carboxylase] ligase: LNP04_12500.

The pathway described above: Biotin metabolism - Chryseobacterium sp. C-71
KEGG pathway ctur00780
Class: Metabolism > Metabolism of cofactors and vitamins

Biotin (vitamin H or vitamin B7) is the essential cofactor of biotin-dependent carboxylases, such as pyruvate carboxylase and acetyl-CoA carboxylase. Mammals cannot synthesize biotin, while in bacteria, fungi, and plants it is synthesized from pimelate thioester through different pathways. In E. coli and many organisms, pimelate thioester is derived from malonyl-ACP. The pathway starts with the methylation to malonyl-ACP methyl ester, followed by the fatty acid chain elongation cycle to form pimeloyl-ACP methyl ester, which is then demethylated to form pimeloyl-ACP. Pimeloyl-ACP is converted to biotin through the final four steps in the biotin bicyclic ring assembly, which are conserved among biotin-producing organisms. In B. subtilis, biotin is derived from pimeloyl-ACP formed by oxidative cleavage of long-chain acyl-ACPs. Some bacteria synthesize biotin from pimeloyl-CoA derived from pimelate. Biotin is covalently attached to biotin-dependent carboxylase by biotin protein ligase, also known as holocarboxylase synthase in mammals, to form an active holocarboxylase. After degradation of the biotinylated carboxylase into biocytin, it is further degraded by biotinidase to release free biotin, which is recycled in holocarboxylase synthesis. Biotin is catabolized by beta-oxidation of the valeric acid side chain or oxidation of sulfur in the heterocyclic ring.

Modules complete in this genome:
- Biotin biosynthesis, pimeloyl-ACP/CoA => biotin (M00123)
